One subsystem of 1496.3127.PATRIC.KEGGprot.bhi (csbl/cdifficile_diet_interactions), a genome-scale metabolic model of an organism or community that the file does not name: 4 reactions and 1 gene.
The model file names no subsystems; reactions are grouped by the subsystem or pathway that their identifiers have in BiGG, VMH, KEGG or MetaCyc, so a group may be only a fragment of its pathway.

1. (-)-Limonene,NADPH:oxygen oxidoreductase (6-hydroxylating), EC 1.14.13.48
   Limonene + NADPH + O2 + H+ -> (-)-trans-Carveol + H2O + NADP  (cytosol)
   Genes: ag:AAC25032

2. Carveol Dehydrogenase, EC 1.1.1.243
   NADP + (-)-trans-Carveol <-> Carvol + NADPH + H+  (cytosol)
   Genes: ag:AAC25032

3. (-)-Limonene,NADPH:oxygen oxidoreductase (7-hydroxylating), EC 1.14.13.49
   NADPH + O2 + H+ + Limonene -> Perillyl alcohol + H2O + NADP  (cytosol)
   Genes: ag:AAC25032

4. Geranyl-Diphosphate Diphosphate-Lyase [Cyclizing, (-)-Endo-Fenchol-Forming], EC 4.2.3.10
   H2O + Geranyldiphosphate <-> Fenchyl alcohol + PPi + H+  (cytosol)

Subsystem: Monoterpenoid biosynthesis